# Cardiolipin Biosynthesis CL(11:0/i-13:0/i-17:0/20:0) (SMP0614272)

Organism: Rattus norvegicus
Category: Metabolite Pathway / Metabolic
Propagated by homology from SMP0187468

## Description
Cardiolipin (CL) is an important component of the inner mitochondrial membrane where it constitutes about 20% of the total lipid composition. It is essential for the optimal function of numerous enzymes that are involved in mitochondrial energy metabolism (Wikipedia). Cardiolipin biosynthesis occurs mainly in the mitochondria, but there also exists an alternative synthesis route for CDP-diacylglycerol that takes place in the endoplasmic reticulum. This second route may supplement this pathway. All membrane-localized enzymes are coloured dark green in the image. First, dihydroxyacetone phosphate (or glycerone phosphate) from glycolysis is used by the cytosolic enzyme glycerol-3-phosphate dehydrogenase [NAD(+)] to synthesize sn-glycerol 3-phosphate. Second, the mitochondrial outer membrane enzyme glycerol-3-phosphate acyltransferase esterifies an acyl-group to the sn-1 position of sn-glycerol 3-phosphate to form 1-acyl-sn-glycerol 3-phosphate (lysophosphatidic acid or LPA). Third, the enzyme 1-acyl-sn-glycerol-3-phosphate acyltransferase converts LPA into phosphatidic acid (PA or 1,2-diacyl-sn-glycerol 3-phosphate) by esterifying an acyl-group to the sn-2 position of the glycerol backbone. PA is then transferred to the inner mitochondrial membrane to continue cardiolipin synthesis. Fourth, magnesium-dependent phosphatidate cytidylyltransferase catalyzes the conversion of PA into CDP-diacylglycerol. Fifth, CDP-diacylglycerol--glycerol-3-phosphate 3-phosphatidyltransferase synthesizes phosphatidylglycerophosphate (PGP). Sixth, phosphatidylglycerophosphatase and protein-tyrosine phosphatase dephosphorylates PGP to form phosphatidylglycerol (PG). Last, cardiolipin synthase catalyzes the synthesis of cardiolipin by transferring a phosphatidyl group from a second CDP-diacylglycerol to PG. It requires a divalent metal cation cofactor.

## References
PMID 15057822, PMID 22673903, PMID 15489334, PMID 15632090